A KEGG organism pathway
Organism: Mycobacterium tuberculosis variant bovis BCG Mexico (Prokaryotes > Bacteria > Actinomycetota > Mycobacterium)
The steps and any description are KEGG's general ones. This genome's genes are matched to them by orthology.

[Genes]
* BCGMEX_0962c: Hypothetical protein [K10979]
* BCGMEX_0963: Putative ATP dependent DNA ligase [K01971; EC 6.5.1.1]

The pathway described above: Non-homologous end-joining - Mycobacterium tuberculosis variant bovis BCG Mexico
KEGG pathway mbm03450
Class: Genetic Information Processing > Replication and repair
